Purine synthesis in Listeria monocytogenes
Subsystem of Listeria_monocytogenes_SLCC_2540 (opencobra/cobratoolbox), a genome-scale metabolic model of Listeria monocytogenes. It holds 11 reactions and 12 genes.

1. adenylsuccinate lyase (ADSL1r), EC 4.3.2.2
   N6-(1,2-Dicarboxyethyl)-AMP <=> AMP + Fumarate  (cytosol)
   Genes: 879089.6.peg.1854

2. adenylosuccinate lyase (ADSL2r), EC 4.3.2.2
   (S)-2-[5-Amino-1-(5-phospho-D-ribosyl)imidazole-4-carboxamido]succinate <=> 5-Amino-1-(5-Phospho-D-ribosyl)imidazole-4-carboxamide + Fumarate  (cytosol)
   Genes: 879089.6.peg.1854

3. Phosphoribosylaminoimidazolecarboxamide Formyltransferase (AICART), EC 2.1.2.3
   10-Formyltetrahydrofolate + 5-Amino-1-(5-Phospho-D-ribosyl)imidazole-4-carboxamide <=> 5-Formamido-1-(5-phospho-D-ribosyl)imidazole-4-carboxamide + 5,6,7,8-Tetrahydrofolate  (cytosol)
   Genes: 879089.6.peg.1846

4. IMP Cyclohydrolase (IMPC), EC 2.1.2.3, 3.5.4.10
   H2O + IMP <=> 5-Formamido-1-(5-phospho-D-ribosyl)imidazole-4-carboxamide  (cytosol)
   Genes: 879089.6.peg.1846

5. Glutamine Phosphoribosyldiphosphate Amidotransferase (GLUPRT), EC 2.4.2.14
   L-glutamine + H2O + 5-Phospho-alpha-D-ribose 1-diphosphate => L-glutamate(1-) + Diphosphate + 5-Phospho-beta-D-ribosylamine  (cytosol)
   Genes: 879089.6.peg.1849

6. phosphoribosylglycinamide synthetase (PRAGS)
   ATP + Glycine + 5-Phospho-beta-D-ribosylamine => ADP + N1-(5-Phospho-D-ribosyl)glycinamide + H+ + phosphate  (cytosol)
   Genes: 879089.6.peg.1845

7. phosphoribosylglycinamide formyltransferase, irreversible (GARFTi)
   10-Formyltetrahydrofolate + N1-(5-Phospho-D-ribosyl)glycinamide => N2-Formyl-N1-(5-phospho-D-ribosyl)glycinamide + H+ + 5,6,7,8-Tetrahydrofolate  (cytosol)
   Genes: 879089.6.peg.1847

8. Phosphoribosylformylglycinamidine Synthase (PRFGS), EC 6.3.5.3
   ATP + N2-Formyl-N1-(5-phospho-D-ribosyl)glycinamide + L-glutamine + H2O => ADP + 2-(Formamido)-N1-(5-phospho-D-ribosyl)acetamidine + L-glutamate(1-) + H+ + phosphate  (cytosol)
   Genes: 879089.6.peg.1850 or (879089.6.peg.1851 and 879089.6.peg.1852)

9. phosphoribosylaminoimidazole synthase (PRAIS), EC 6.3.3.1
   ATP + 2-(Formamido)-N1-(5-phospho-D-ribosyl)acetamidine => ADP + 5-amino-1-(5-phospho-D-ribosyl)imidazole + 2 H+ + phosphate  (cytosol)
   Genes: 879089.6.peg.1848

10. Phosphoribosylaminoimidazole carboxylase (AIRC4)
   5-amino-1-(5-phospho-D-ribosyl)imidazole + ATP + Bicarbonate => 5-amino-1-(5-phospho-D-ribosyl)imidazole-4-carboxylate + ADP + H+ + phosphate  (cytosol)
   Genes: 879089.6.peg.1855 and 879089.6.peg.1856

11. phosphoribosylaminoimidazolesuccinocarboxamide synthase (PRASCSi), EC 6.3.2.6
   5-amino-1-(5-phospho-D-ribosyl)imidazole-4-carboxylate + L-aspartate(1-) + ATP => (S)-2-[5-Amino-1-(5-phospho-D-ribosyl)imidazole-4-carboxamido]succinate + ADP + H+ + phosphate  (cytosol)
   Genes: 879089.6.peg.1853